Aromatic Acid Breakdown in an organism or community that the file does not name
Subsystem of LC (Chrats-Melkonian/mi_cheese), a genome-scale metabolic model of an organism or community that the file does not name. It holds 3 reactions and 2 genes.
The model file names no subsystems; reactions are grouped by the subsystem or pathway that their identifiers have in BiGG, VMH, KEGG or MetaCyc, so a group may be only a fragment of its pathway.

- H+ [periplasm] + 3 Hydroxyphenylacetic acid [periplasm] → H+ [cytosol] + 3 Hydroxyphenylacetic acid [cytosol]. HPA permease, encoded by CHCC5614_ID_6_54.
- H+ + NADH + O2 + 3 Hydroxyphenylacetic acid → H2O + NAD+ + 3-4-Dihydroxyphenylacetate in the cytosol. HPA monooxygenase (EC 1.14.14.9), no gene assigned.
- Phenylacetic acid [extracellular space] ⇌ Phenylacetic acid [periplasm]. Phenylacetic acid transport via outer membrane porin, encoded by CHCC5614_ID_8_13.

Genes: CHCC5614_ID_6_54, CHCC5614_ID_8_13